One subsystem of AGORA2 Cutibacterium acnes HL096PA3, a genome-scale metabolic model of Cutibacterium acnes HL096PA3, version 2.01: 10 reactions and 11 genes.

1. 2 dehydropantoate formaldehyde lyase 3 methyl 2 oxobutanoate forming
   2-Dehydropantoate <=> 3-methyl-2-oxobutanoate + formaldehyde  (cytosol)
   Genes: HMPREF9337_RS11505

2. acyl-carrier protein synthase, EC 2.7.8.7
   apoprotein + CoA => acyl carrier protein + H+ + adenosine 3,5-bismonophosphate(4-)  (cytosol)
   Genes: HMPREF9337_RS11735 or (WP_002516208.1 or HMPREF9337_RS10110)

3. 2-dehydropantoate 2-reductase, EC 1.1.1.169
   2-Dehydropantoate + H+ + NADPH => NADP+ + (R)-Pantoate  (cytosol)
   Genes: 765057.3.1125.peg

4. Pantothenate Kinase, EC 2.7.1.33
   ATP + (R)-Pantothenate => D-4-Phosphopantothenate + ADP + H+  (cytosol)
   Genes: 765057.3.2428_7.peg

5. Phosphopantothenate-Cysteine Ligase, EC 6.3.2.-, 6.3.2.5
   D-4-Phosphopantothenate + ATP + L-cysteine => N-((R)-4-Phosphopantothenoyl)-L-cysteine + AMP + H+ + Diphosphate  (cytosol)
   Genes: HMPREF9337_RS04400

6. Phosphopantothenoylcysteine Decarboxylase, EC 4.1.1.36
   N-((R)-4-Phosphopantothenoyl)-L-cysteine + H+ => CO2 + Pantetheine 4-phosphate  (cytosol)
   Genes: 765057.3.912.peg

7. Phosphopantetheine Adenylyltransferase (Ec 2.7.7.3)
   ATP + H+ + Pantetheine 4-phosphate => Dephospho-CoA + Diphosphate  (cytosol)
   Genes: 765057.3.1059_16.peg or 765057.3.1743_15.peg

8. Dephospho Coenzyme A Kinase, EC 2.7.1.24
   ATP + Dephospho-CoA => ADP + CoA + H+  (cytosol)
   Genes: 765057.3.1320_12.peg

9. ATP:Pantothenate 4-Phosphotransferase, EC 2.7.1.33
   ATP + pantetheine <=> ADP + H+ + Pantetheine 4-phosphate  (cytosol)
   Genes: 765057.3.2428_7.peg

10. (R)-4-Phosphopantothenate:L-Cysteine Ligase Ec:6.3.2.5
   D-4-Phosphopantothenate + CTP + L-cysteine => N-((R)-4-Phosphopantothenoyl)-L-cysteine + CMP + H+ + Diphosphate  (cytosol)
   Genes: 765057.3.912.peg

Genes: HMPREF9337_RS11505, HMPREF9337_RS11735, WP_002516208.1, HMPREF9337_RS10110, 765057.3.1320_12.peg, 765057.3.1125.peg, 765057.3.2428_7.peg, 765057.3.912.peg, HMPREF9337_RS04400, 765057.3.1059_16.peg, 765057.3.1743_15.peg

Subsystem: CoA synthesis